One subsystem of Latilactobacillus_curvatus_ELA204092_testmultiplegenomes (TheMEMOLab/SalmonMicrobialGenomeAtlas_SMGA), a genome-scale metabolic model of Latilactobacillus curvatus: 8 reactions and 12 genes.

- S-Adenosyl-L-homocysteine + H2O ⇌ Adenine + S-Ribosyl-L-homocysteine in the cytosol. S-adenosylhomocysteine nucleosidase reversible (EC 3.2.2.9), encoded by Latilactobacillus_curvatus_ELA204092__testmultiplegenomes.RAST.CDS.868.
- 3-Sulfino-L-alanine + 2 H+ → L-alanine + sulfur dioxide in the cytosol. L-cysteine sulfinic acid desulfurase (EC 4.1.1.12, 4.4.1.1), encoded by Latilactobacillus_curvatus_ELA204092__testmultiplegenomes.RAST.CDS.1076.
- 2-Oxoglutarate + L-cysteine ⇌ L-glutamate + 3-mercaptopyruvate in the cytosol. Cysteine Transaminase (EC 2.6.1.1, 2.6.1.3), encoded by Latilactobacillus_curvatus_ELA204092__testmultiplegenomes.RAST.CDS.184.
- L-Methionine Sulfoxide + Reduced thioredoxin ⇌ H2O + L-methionine + Oxidized thioredoxin in the cytosol. L-methionine-S-oxide reductase, reversible, encoded by Latilactobacillus_curvatus_ELA204092__testmultiplegenomes.RAST.CDS.1459 or Latilactobacillus_curvatus_ELA204092__testmultiplegenomes.RAST.CDS.559.
- ATP + H2O + L-methionine → S-Adenosyl-L-methionine + phosphate + Diphosphate in the cytosol. Methionine Adenosyltransferase (EC 2.5.1.6), encoded by Latilactobacillus_curvatus_ELA204092__testmultiplegenomes.RAST.CDS.407.
- L-methionine-R-sulfoxide + Reduced thioredoxin → H2O + L-methionine + Oxidized thioredoxin in the cytosol. L-methionine-R-sulfoxide reductase (EC 1.8.4.14), encoded by Latilactobacillus_curvatus_ELA204092__testmultiplegenomes.RAST.CDS.559.
- Phosphoadenosine phosphosulfate + Reduced thioredoxin → 2 H+ + adenosine 3,5-bismonophosphate(4-) + Sulfite + Oxidized thioredoxin in the cytosol. RE3009C, encoded by Latilactobacillus_curvatus_ELA204092__testmultiplegenomes.RAST.CDS.1681 or Latilactobacillus_curvatus_ELA204092__testmultiplegenomes.RAST.CDS.1910 or Latilactobacillus_curvatus_ELA204092__testmultiplegenomes.RAST.CDS.477.
- L-serine → Ammonium + Pyruvate in the cytosol. L-Serine Ammonia-Lyase Ec:4.3.1.17, encoded by (Latilactobacillus_curvatus_ELA204092__testmultiplegenomes.RAST.CDS.1700 and Latilactobacillus_curvatus_ELA204092__testmultiplegenomes.RAST.CDS.1701) or Latilactobacillus_curvatus_ELA204092__testmultiplegenomes.RAST.CDS.321.

Genes: Latilactobacillus_curvatus_ELA204092__testmultiplegenomes.RAST.CDS.868, Latilactobacillus_curvatus_ELA204092__testmultiplegenomes.RAST.CDS.1076, Latilactobacillus_curvatus_ELA204092__testmultiplegenomes.RAST.CDS.184, Latilactobacillus_curvatus_ELA204092__testmultiplegenomes.RAST.CDS.407, Latilactobacillus_curvatus_ELA204092__testmultiplegenomes.RAST.CDS.1459, Latilactobacillus_curvatus_ELA204092__testmultiplegenomes.RAST.CDS.559, Latilactobacillus_curvatus_ELA204092__testmultiplegenomes.RAST.CDS.1681, Latilactobacillus_curvatus_ELA204092__testmultiplegenomes.RAST.CDS.1910, Latilactobacillus_curvatus_ELA204092__testmultiplegenomes.RAST.CDS.477, Latilactobacillus_curvatus_ELA204092__testmultiplegenomes.RAST.CDS.1700, Latilactobacillus_curvatus_ELA204092__testmultiplegenomes.RAST.CDS.1701, Latilactobacillus_curvatus_ELA204092__testmultiplegenomes.RAST.CDS.321

Subsystem: Methionine and cysteine metabolism